Retinol metabolism in Homo sapiens
Subsystem of HMR2 (ImNotaGit/MTA), a genome-scale metabolic model of Homo sapiens. It holds 86 reactions and 132 genes.

1. NADP-Retinol Dehydrogenase (HMR_6632), EC 1.1.1.300
   NADP+ + retinol -> H+ + NADPH + retinal  (endoplasmic reticulum)
   Genes: RDH11 or DHRS9 or RDH8 or RDH10 or RDH12 or DHRS3

2. Retinal:NAD+ Oxidoreductase (HMR_6647), EC 1.2.1.36
   H2O + NAD+ + retinal -> H+ + NADH + retinoate  (endoplasmic reticulum)
   Genes: ALDH1A2 or ALDH1A1

3. HMR_6658, EC 1.14.14.1
   H+ + NADPH + O2 + retinoate -> 18-hydroxy-all-trans-retinoate + H2O + NADP+  (endoplasmic reticulum)
   Genes: CYP3A4 [CYP3A] or CYP3A43 or CYP2D6 or CYP3A5 or CYP2C18 or CYP2E1 or CYP2J2 or CYP19A1 or CYP1B1 or CYP2C9 or CYP2C8 or CYP1A1 or CYP1A2 or CYP4B1 or CYP2U1 or CYP3A4 or CYP3A7 or CYP2C19 or CYP2S1 or CYP4F11 or CYP4Z1 or CYP4F12 or CYP4X1 or CYP4F8 or CYP2B6 or CYP2F1 or CYP2A13 or CYP2A7 or CYP2A6

4. HMR_6660
   9-cis-retinoate <-> retinoate  (endoplasmic reticulum)

5. HMR_6662
   13-cis-retinoate <-> retinoate  (endoplasmic reticulum)

6. HMR_6674, EC 1.2.1.36
   13-cis-retinal + H2O + NAD+ <-> H+ + NADH + retinoate  (endoplasmic reticulum)
   Genes: ALDH1A2 or ALDH1A1

7. HMR_6701, EC 1.14.-.-
   H+ + NADPH + O2 + retinoate -> 4-hydroxy-all-trans-retinoate + H2O + NADP+  (endoplasmic reticulum)
   Genes: CYP26A1

8. HMR_6703, EC 1.14.-.-
   4-hydroxy-all-trans-retinoate + NADPH + O2 -> 4-oxo-all-trans-retinoate + H+ + H2O + NADP+  (endoplasmic reticulum)
   Genes: CYP26B1

9. HMR_6705, EC 2.4.1.17
   4-hydroxy-all-trans-retinoate + UDP-glucuronate -> rac-4-hydroxy-4-O-(beta-D-glucuronide)-all-trans-retinoate + UDP  (endoplasmic reticulum)
   Genes: UGT2B10 or UGT2A3 or UGT2B28 or UGT3A1 or UGT2B4 or UGT1A6 or UGT3A2 or UGT2B7 or UGT2A1 or UGT2B15 or UGT2B17 or UGT2B11 or UGT1A5 or UGT1A9 or UGT1A1 or ENSG00000242366 or UGT1A10 or UGT1A3 or UGT1A7 or UGT1A4

10. HMR_8713, EC 2.4.1.17
   retinoate + UDP-glucuronate -> retinoyl-glucuronide + UDP  (endoplasmic reticulum)
   Genes: ENSG00000242366 or UGT1A10

11. HMR_6649, EC 1.14.14.1
   H+ + NADPH + O2 + retinal -> 4-OH-retinal + H2O + NADP+  (endoplasmic reticulum)
   Genes: CYP1A2

12. HMR_6650
   retinal -> 9-cis-retinal  (endoplasmic reticulum)
   Genes: RBP2 or RBP1

13. HMR_6652, EC 1.2.1.36
   9-cis-retinal + H2O + NAD+ <-> 9-cis-retinoate + H+ + NADH  (endoplasmic reticulum)
   Genes: ALDH1A2 or ALDH1A1

14. HMR_6665, EC 1.14.-.-
   9-cis-retinoate + NADPH + O2 -> 4-oxo-9-cis-retinoate + H+ + H2O + NADP+  (endoplasmic reticulum)
   Genes: CYP26B1

15. HMR_6669, EC 2.4.1.17
   4-oxo-9-cis-retinoate + UDP-glucuronate -> 4-oxo-9-cis-retinoyl-beta-glucuronide + UDP  (endoplasmic reticulum)
   Genes: UGT2B10 or UGT2A3 or UGT2B28 or UGT3A1 or UGT2B4 or UGT1A6 or UGT3A2 or UGT2B7 or UGT2A1 or UGT2B15 or UGT2B17 or UGT2B11 or UGT1A5 or UGT1A9 or UGT1A1 or ENSG00000242366 or UGT1A10 or UGT1A3 or UGT1A7 or UGT1A4

16. HMR_6667, EC 2.4.1.17
   9-cis-retinoate + UDP-glucuronate -> 9-cis-retinoyl-beta-D-glucuronide + UDP  (endoplasmic reticulum)
   Genes: UGT2B10 or UGT2A3 or UGT2B28 or UGT3A1 or UGT2B4 or UGT1A6 or UGT3A2 or UGT2B7 or UGT2A1 or UGT2B15 or UGT2B17 or UGT2B11 or UGT1A5 or UGT1A9 or UGT1A1 or ENSG00000242366 or UGT1A10 or UGT1A3 or UGT1A7 or UGT1A4

17. HMR_6654, EC 1.14.14.1
   9-cis-retinal + H+ + NADPH + O2 -> 4-OH-9-cis-retinal + H2O + NADP+  (endoplasmic reticulum)
   Genes: CYP1A2

18. HMR_6656, EC 1.14.14.1
   4-OH-9-cis-retinal + NADPH + O2 -> 4-oxo-9-cis-retinal + H+ + H2O + NADP+  (endoplasmic reticulum)
   Genes: CYP1A2

19. HMR_6673
   13-cis-retinal <-> retinal  (endoplasmic reticulum)

20. Alcohol Dehydrogenase (HMR_6633), EC 1.1.1.1, 1.1.1.105
   NAD+ + retinol -> H+ + NADH + retinal  (endoplasmic reticulum)
   Genes: HSD17B6 or RDH5 or ADHFE1 or SDR16C5 or ADH6 or ADH1A or ADH7 or ADH1B or ADH5 or ADH4 or ADH1C

21. HMR_6642, EC 1.14.-.-
   H+ + NADPH + O2 + retinol -> 4-hydroxyvitamin A1 + H2O + NADP+  (endoplasmic reticulum)
   Genes: CYP26B1

22. HMR_6644, EC 1.1.1.105
   9-cis-retinal + H+ + NADH <-> 9-cis-retinol + NAD+  (cytosol)
   Genes: HSD17B6 or ENSG00000107618 or RDH5 or RDH16 or RLBP1 or SDR16C5 or DHRS4L2

23. HMR_6653, EC 1.14.14.1
   9-cis-retinal + H+ + NADPH + O2 -> 4-OH-9-cis-retinal + H2O + NADP+  (cytosol)
   Genes: CYP1A2

24. HMR_6655, EC 1.14.14.1
   4-OH-9-cis-retinal + NADPH + O2 -> 4-oxo-9-cis-retinal + H+ + H2O + NADP+  (cytosol)
   Genes: CYP1A2

25. HMR_6663, EC 5.-.-.-
   9,13-cis-retinoate <-> 9-cis-retinoate  (cytosol)

26. HMR_6659
   9-cis-retinoate <-> retinoate  (cytosol)

27. HMR_6657, EC 1.14.14.1
   H+ + NADPH + O2 + retinoate -> 18-hydroxy-all-trans-retinoate + H2O + NADP+  (cytosol)
   Genes: CYP3A4 [CYP3A] or CYP3A43 or CYP2D6 or CYP3A5 or CYP2C18 or CYP2E1 or CYP2J2 or CYP19A1 or CYP1B1 or CYP2C9 or CYP2C8 or CYP1A1 or CYP1A2 or CYP4B1 or CYP2U1 or CYP3A4 or CYP3A7 or CYP2C19 or CYP2S1 or CYP4F11 or CYP4Z1 or CYP4F12 or CYP4X1 or CYP4F8 or CYP2B6 or CYP2F1 or CYP2A13 or CYP2A7 or CYP2A6

28. HMR_6661
   13-cis-retinoate <-> retinoate  (cytosol)

29. HMR_6700, EC 1.14.-.-
   H+ + NADPH + O2 + retinoate -> 4-hydroxy-all-trans-retinoate + H2O + NADP+  (cytosol)
   Genes: CYP26A1

30. HMR_6702, EC 1.14.-.-
   4-hydroxy-all-trans-retinoate + NADPH + O2 -> 4-oxo-all-trans-retinoate + H+ + H2O + NADP+  (cytosol)
   Genes: CYP26B1

31. HMR_6704, EC 2.4.1.17
   4-hydroxy-all-trans-retinoate + UDP-glucuronate -> rac-4-hydroxy-4-O-(beta-D-glucuronide)-all-trans-retinoate + UDP  (cytosol)
   Genes: UGT2B10 or UGT2A3 or UGT2B28 or UGT3A1 or UGT2B4 or UGT1A6 or UGT3A2 or UGT2B7 or UGT2A1 or UGT2B15 or UGT2B17 or UGT2B11 or UGT1A5 or UGT1A9 or UGT1A1 or ENSG00000242366 or UGT1A10 or UGT1A3 or UGT1A7 or UGT1A4

32. HMR_8698
   H+ + NADPH + retinoate <-> H2O + NADP+ + retinal  (cytosol)

33. HMR_6646, EC 1.2.1.36
   H2O + NAD+ + retinal -> H+ + NADH + retinoate  (cytosol)
   Genes: ALDH1A2 or ALDH1A1

34. HMR_8700
   H+ + NADPH + O2 + retinoate -> 4-hydroxyretinoic acid + H2O + NADP+  (cytosol)

35. HMR_8703
   O2 + 2 retinoate -> 2 4-oxo-13-cis-retinoate + 4 H+  (cytosol)

36. HMR_8704
   13-cis-oxo-retinoate <-> 4-oxo-13-cis-retinoate + 2 H+  (cytosol)

37. HMR_8712
   ATP + CoA + retinoate -> AMP + PPi + retinoyl-CoA  (cytosol)

38. HMR_6648, EC 1.14.14.1
   H+ + NADPH + O2 + retinal -> 4-OH-retinal + H2O + NADP+  (cytosol)
   Genes: CYP1A2

39. HMR_6651
   retinal -> 11-cis-retinal  (cytosol)
   Genes: RBP2 or RBP1

40. HMR_6638, EC 1.1.1.105
   11-cis-retinal + H+ + NADH <-> 11-cis-retinol + NAD+  (cytosol)
   Genes: HSD17B6 or ENSG00000107618 or RDH5 or RDH16 or RLBP1 or SDR16C5 or DHRS4L2

41. HMR_6639, EC 2.3.1.135, 2.3.1.75
   11-cis-retinol + PC-LD pool -> 11-cis-retinyl-palmitate + 1-lysolecithin pool  (cytosol)
   Genes: DGAT2 or RBP2 or RBP1 or LRAT or AWAT2 or DGAT1 or AWAT1

42. HMR_6671, EC 2.3.1.75, 2.3.1.76, 2.3.1.135
   11-cis-retinol + palmitoyl-CoA <-> 11-cis-retinyl-palmitate + CoA  (cytosol)
   Genes: DGAT2 or AWAT2 or DGAT1 or LRAT or AWAT1

43. HMR_8709, EC 1.1.1.105
   11-cis-retinal + H+ + NADPH <-> 11-cis-retinol + NADP+  (cytosol)
   Genes: HSD17B6 or ENSG00000107618 or RDH5 or RDH16 or RLBP1 or SDR16C5 or DHRS4L2

44. HMR_8711
   11-cis-retinol <-> retinol  (cytosol)

45. HMR_6630, EC 1.1.1.300
   NADP+ + retinol -> H+ + NADPH + retinal  (cytosol)
   Genes: RDH11 or DHRS9 or RDH8 or RDH10 or RDH12 or DHRS3

46. HMR 6672 (HMR_6672)
   13-cis-retinal <-> retinal  (cytosol)

47. HMR_6690
   APE + H+ + H2O <-> PE-LD pool + retinal  (cytosol)

48. HMR_6691
   A2PE-H2 + H2O <-> APE + H+ + retinal  (cytosol)

49. HMR_8702
   9-cis-retinal <-> retinal  (cytosol)

50. HMR_6631, EC 1.1.1.1, 1.1.1.105
   NAD+ + retinol -> H+ + NADH + retinal  (cytosol)
   Genes: HSD17B6 or RDH5 or ADHFE1 or SDR16C5 or ADH6 or ADH1A or ADH7 or ADH1B or ADH5 or ADH4 or ADH1C

51. HMR_6634, EC 1.14.-.-
   NADPH + O2 + retinol -> 4-oxoretinol + H+ + H2O + NADP+  (cytosol)
   Genes: CYP26A1

52. HMR_6635, EC 2.3.1.135, 2.3.1.75
   PC-LD pool + retinol -> 1-lysolecithin pool + retinyl-ester  (cytosol)
   Genes: DGAT2 or RBP2 or RBP1 or LRAT or AWAT2 or DGAT1 or AWAT1

53. HMR_6636, EC 3.1.1.1, 3.1.1.3
   H2O + retinyl-ester -> fatty acid-retinol pool + retinol  (cytosol)
   Genes: PNPLA4 or LIPE or PNPLA3 or LIPG or AADAC or DAGLA or RBP4 or CES5A or DAGLB or ENSG00000165862 or LIPC or CEL or CES3 or CES2 or PNLIP or PNPLA2 or LIPF or PNLIPRP1 or CES1 or PNLIPRP3

54. HMR_6640, EC 4.2.1.-
   retinol -> anhydroretinol + H2O  (cytosol)
   Genes: RPP14 or SCARF2

55. HMR_6641, EC 1.14.-.-
   H+ + NADPH + O2 + retinol -> 4-hydroxyvitamin A1 + H2O + NADP+  (cytosol)
   Genes: CYP26B1

56. HMR_6643
   retinol -> 9-cis-retinol  (cytosol)
   Genes: RBP2 or RBP1

57. HMR_6645
   retinol -> 13-cis-retinol  (cytosol)
   Genes: RBP2 or RBP1

58. HMR_8710, EC 1.1.1.315
   13-cis-retinal + H+ + NADH <-> 13-cis-retinol + NAD+  (cytosol)
   Genes: RDH5

59. HMR_6637, EC 3.1.1.64
   H2O + retinyl-ester -> 11-cis-retinol + fatty acid-retinol pool  (cytosol)
   Genes: RPE65

60. HMR_6664, EC 1.14.-.-
   9-cis-retinoate + NADPH + O2 -> 4-oxo-9-cis-retinoate + H+ + H2O + NADP+  (cytosol)
   Genes: CYP26B1

61. HMR_6668, EC 2.4.1.17
   4-oxo-9-cis-retinoate + UDP-glucuronate <-> 4-oxo-9-cis-retinoyl-beta-glucuronide + UDP  (cytosol)
   Genes: UGT2B10 or UGT2A3 or UGT2B28 or UGT3A1 or UGT2B4 or UGT1A6 or UGT3A2 or UGT2B7 or UGT2A1 or UGT2B15 or UGT2B17 or UGT2B11 or UGT1A5 or UGT1A9 or UGT1A1 or ENSG00000242366 or UGT1A10 or UGT1A3 or UGT1A7 or UGT1A4

62. HMR_6670, EC 1.1.1.-
   4-oxo-9-cis-retinoate + H+ + NADPH <-> 9-cis-4-oxo-13,14-dihydro-retinoate + NADP+  (cytosol)
   Genes: HSD17B14 or HSD3B7 or DHRS2 or HTATIP2 or ENSG00000112474 or RDH10 or MDH1B or RDH12 or CBR4 or CTBP1 or RDH13 or BDH2 or HSD11B1L or SDR9C7 or SDR16C5 or HSD11B2 or SDR42E2 or SDR42E1 or WWOX or AKR1C1 or ENSG00000196326 or ADH5 or AKR1B10 or HSD17B11 or AKR1C4 or HSD17B8 or ENSG00000225312 or AKR1B15 or ENSG00000228357 or ENSG00000228712 or ENSG00000232357 or RDH14

63. HMR_6666, EC 2.4.1.17
   9-cis-retinoate + UDP-glucuronate -> 9-cis-retinoyl-beta-D-glucuronide + UDP  (cytosol)
   Genes: UGT2B10 or UGT2A3 or UGT2B28 or UGT3A1 or UGT2B4 or UGT1A6 or UGT3A2 or UGT2B7 or UGT2A1 or UGT2B15 or UGT2B17 or UGT2B11 or UGT1A5 or UGT1A9 or UGT1A1 or ENSG00000242366 or UGT1A10 or UGT1A3 or UGT1A7 or UGT1A4

64. HMR_6675, EC 1.2.1.36
   13-cis-retinal + H2O + NAD+ <-> 13-cis-retinoate + H+ + NADH  (cytosol)
   Genes: ALDH1A2 or ALDH1A1

65. HMR_6679, EC 2.4.1.17
   13-cis-retinoate + UDP-glucuronate -> 13-cis-retinoyl-glucuronide + UDP  (cytosol)
   Genes: UGT2B10 or UGT2A3 or UGT2B28 or UGT3A1 or UGT2B4 or UGT1A6 or UGT3A2 or UGT2B7 or UGT2A1 or UGT2B15 or UGT2B17 or UGT2B11 or UGT1A5 or UGT1A9 or UGT1A1 or ENSG00000242366 or UGT1A10 or UGT1A3 or UGT1A7 or UGT1A4

66. HMR_6681, EC 1.14.-.-
   13-cis-retinoate + NADPH + O2 -> 4-oxo-13-cis-retinoate + H+ + H2O + NADP+  (cytosol)
   Genes: CYP26B1

67. HMR_6683, EC 1.14.-.-
   13-cis-retinoate + H+ + NADPH + O2 -> 5,6-epoxy-13-cis-retinoate + H2O + NADP+  (cytosol)
   Genes: CYP26B1

68. HMR_6685, EC 2.4.1.17
   5,6-epoxy-13-cis-retinoate + UDP-glucuronate -> rac-5,6-epoxy-retinoyl-beta-D-glucuronide + UDP  (cytosol)
   Genes: UGT2B10 or UGT2A3 or UGT2B28 or UGT3A1 or UGT2B4 or UGT1A6 or UGT3A2 or UGT2B7 or UGT2A1 or UGT2B15 or UGT2B17 or UGT2B11 or UGT1A5 or UGT1A9 or UGT1A1 or ENSG00000242366 or UGT1A10 or UGT1A3 or UGT1A7 or UGT1A4

69. HMR_6687, EC 1.14.-.-
   13-cis-retinoate + H+ + NADPH + O2 -> 5,8-epoxy-13-cis-retinoate + H2O + NADP+  (cytosol)
   Genes: CYP26B1

70. HMR_8699
   13-cis-retinal + H2O + NADP+ <-> 13-cis-retinoate + H+ + NADPH  (cytosol)

71. HMR_8706
   2 13-cis-retinoate + O2 -> 2 13-cis-oxo-retinoate  (cytosol)

72. HMR_6676, EC 1.2.1.36
   13-cis-retinal + H2O + NAD+ <-> 13-cis-retinoate + H+ + NADH  (endoplasmic reticulum)
   Genes: ALDH1A2 or ALDH1A1

73. HMR_6680, EC 2.4.1.17
   13-cis-retinoate + UDP-glucuronate -> 13-cis-retinoyl-beta-D-glucuronide + UDP  (endoplasmic reticulum)
   Genes: UGT2B10 or UGT2A3 or UGT2B28 or UGT3A1 or UGT2B4 or UGT1A6 or UGT3A2 or UGT2B7 or UGT2A1 or UGT2B15 or UGT2B17 or UGT2B11 or UGT1A5 or UGT1A9 or UGT1A1 or ENSG00000242366 or UGT1A10 or UGT1A3 or UGT1A7 or UGT1A4

74. HMR_6682, EC 1.14.-.-
   13-cis-retinoate + NADPH + O2 -> 4-oxo-13-cis-retinoate + H+ + H2O + NADP+  (endoplasmic reticulum)
   Genes: CYP26B1

75. HMR_6684, EC 1.14.-.-
   13-cis-retinoate + H+ + NADPH + O2 -> 5,6-epoxy-13-cis-retinoate + H2O + NADP+  (endoplasmic reticulum)
   Genes: CYP26B1

76. HMR_6686, EC 2.4.1.17
   5,6-epoxy-13-cis-retinoate + UDP-glucuronate -> rac-5,6-epoxy-retinoyl-beta-D-glucuronide + UDP  (endoplasmic reticulum)
   Genes: UGT2B10 or UGT2A3 or UGT2B28 or UGT3A1 or UGT2B4 or UGT1A6 or UGT3A2 or UGT2B7 or UGT2A1 or UGT2B15 or UGT2B17 or UGT2B11 or UGT1A5 or UGT1A9 or UGT1A1 or ENSG00000242366 or UGT1A10 or UGT1A3 or UGT1A7 or UGT1A4

77. HMR_8717, EC 2.4.1.17
   13-cis-retinoate + UDP-glucuronate -> 13-cis-retinoyl-glucuronide + UDP  (endoplasmic reticulum)
   Genes: ENSG00000242366 or UGT1A10

78. HMR_6677, EC 1.14.-.-
   13-cis-retinal + H+ + NADPH + O2 -> 4-OH-13-cis-retinal + H2O + NADP+  (cytosol)
   Genes: CYP26A1

79. HMR_6678, EC 1.14.-.-
   13-cis-retinal + H+ + NADPH + O2 -> 4-OH-13-cis-retinal + H2O + NADP+  (endoplasmic reticulum)
   Genes: CYP26A1

80. HMR_6692
   A2PE-H2 + FAD <-> A2PE + FADH2  (cytosol)

81. HMR_6693
   A2PE + H2O <-> N-retinylidene-N-retinylethanolamine + phosphatidate-LD-PE pool  (cytosol)

82. HMR_6694
   N-retinylidene-N-retinylethanolamine <-> iso-A2E(13-cis)  (cytosol)

83. HMR_6695
   N-retinylidene-N-retinylethanolamine <-> iso-A2E(11-cis)  (cytosol)

84. HMR_6697
   N-retinylidene-N-retinylethanolamine <-> iso-A2E(9-cis)  (cytosol)

85. HMR_6699
   N-retinylidene-N-retinylethanolamine <-> iso-A2E(9,13-di-cis)  (cytosol)

86. HMR_8697, EC 3.1.6.14
   beta-carotene + O2 -> 2 retinal  (cytosol)
   Genes: BCO1